Thiamine metabolism in an organism or community that the file does not name
Subsystem of Psychrobacter_sp_S7_bc06_testmultiplegenomes (TheMEMOLab/SalmonMicrobialGenomeAtlas_SMGA), a genome-scale metabolic model of an organism or community that the file does not name. It holds 8 reactions and 5 genes.

1. 4-amino-2-methyl-5-phosphomethylpyrimidine synthetase (AMPMS2)
   5-amino-1-(5-phospho-D-ribosyl)imidazole + H2O + NAD+ => 4-Amino-2-methyl-5-phosphomethylpyrimidine + 2 Formate + 3 H+ + NADH  (cytosol)
   Genes: Psychrobacter_sp._S7_bc06__testmultiplegenomes.RAST.CDS.64

2. phosphomethylpyrimidine kinase (PMPK), EC 2.7.4.7
   4-Amino-2-methyl-5-phosphomethylpyrimidine + ATP => 2-Methyl-4-amino-5-hydroxymethylpyrimidine diphosphate + ADP  (cytosol)
   Genes: Psychrobacter_sp._S7_bc06__testmultiplegenomes.RAST.CDS.175

3. thiamine-phosphate diphosphorylase (TMPPP), EC 2.5.1.3
   2-Methyl-4-amino-5-hydroxymethylpyrimidine diphosphate + 4-Methyl-5-(2-phosphoethyl)-thiazole + H+ => Diphosphate + Thiamin monophosphate  (cytosol)
   Genes: Psychrobacter_sp._S7_bc06__testmultiplegenomes.RAST.CDS.1806

4. thiamine-phosphate kinase (TMPK), EC 2.7.4.16
   ATP + Thiamin monophosphate => ADP + Thiamine diphosphate  (cytosol)
   Genes: Psychrobacter_sp._S7_bc06__testmultiplegenomes.RAST.CDS.2594

5. 4-amino-2-methyl-5-phosphomethylpyrimidine synthetase (AMPMS3)
   5-amino-1-(5-phospho-D-ribosyl)imidazole + S-Adenosyl-L-methionine => 4-Amino-2-methyl-5-phosphomethylpyrimidine + carbon monoxide + 5-Deoxyadenosine + Formate + 2 H+ + L-methionine  (cytosol)
   Genes: Psychrobacter_sp._S7_bc06__testmultiplegenomes.RAST.CDS.64

6. Thiamin Pyrophosphokinase (Ec 2.7.6.2) (TMDPK)
   ATP + Thiamin => AMP + H+ + Thiamine diphosphate  (cytosol)

7. thiaminase (TMN), EC 3.5.99.2
   H2O + Thiamin => 4-Amino-5-hydroxymethyl-2-methylpyrimidine + 4-Methyl-5-(2-hydroxyethyl)-thiazole + H+  (cytosol)
   Genes: Psychrobacter_sp._S7_bc06__testmultiplegenomes.RAST.CDS.1088

8. hydroxymethylpyrimidine kinase (ATP) (HMPK1), EC 2.7.1.49
   4-Amino-5-hydroxymethyl-2-methylpyrimidine + ATP => 4-Amino-2-methyl-5-phosphomethylpyrimidine + ADP + H+  (cytosol)
   Genes: Psychrobacter_sp._S7_bc06__testmultiplegenomes.RAST.CDS.175

Genes: Psychrobacter_sp._S7_bc06__testmultiplegenomes.RAST.CDS.64, Psychrobacter_sp._S7_bc06__testmultiplegenomes.RAST.CDS.175, Psychrobacter_sp._S7_bc06__testmultiplegenomes.RAST.CDS.1088, Psychrobacter_sp._S7_bc06__testmultiplegenomes.RAST.CDS.2594, Psychrobacter_sp._S7_bc06__testmultiplegenomes.RAST.CDS.1806